Pathway: Riboflavin metabolism - Burkholderia mallei SAVP1
KEGG pathway bmv00740
Organism: Burkholderia mallei SAVP1 (Prokaryotes > Bacteria > Betaproteobacteria > Burkholderia)
Projected from a reference pathway through KEGG orthologs, so not all of it need apply to this organism.
Class: Metabolism > Metabolism of cofactors and vitamins

Riboflavin biosynthesis, plants and bacteria, GTP => riboflavin/FMN/FAD (module M00125, partly present):
1) GTP => 2,5-Diamino-6-(5-phospho-D-ribosylamino)pyrimidin-4(3H)-one. GTP + 4 H2O <=> Formate + 2,5-Diamino-6-(5-phospho-D-ribosylamino)pyrimidin-4(3H)-one + 2 Orthophosphate (R00425, EC 3.5.4.25). Catalysed by GTP cyclohydrolase II: toxB (BMASAVP1_0035), ribA (BMASAVP1_0332); 3,4-dihydroxy 2-butanone 4-phosphate synthase / GTP cyclohydrolase II: ribBA (BMASAVP1_A0764).
2) 2,5-Diamino-6-(5-phospho-D-ribosylamino)pyrimidin-4(3H)-one => 5-Amino-6-(5'-phosphoribosylamino)uracil. 2,5-Diamino-6-(5-phospho-D-ribosylamino)pyrimidin-4(3H)-one + H2O <=> 5-Amino-6-(5'-phosphoribosylamino)uracil + Ammonia (R03459, EC 3.5.4.26). Catalysed by diaminohydroxyphosphoribosylaminopyrimidine deaminase / 5-amino-6-(5-phosphoribosylamino)uracil reductase: ribD (BMASAVP1_A0767).
3) 5-Amino-6-(5'-phosphoribosylamino)uracil => 5-Amino-6-(5'-phospho-D-ribitylamino)uracil. 5-Amino-6-(5'-phospho-D-ribitylamino)uracil + NADP+ <=> 5-Amino-6-(5'-phosphoribosylamino)uracil + NADPH + H+ (R03458, EC 1.1.1.193). Catalysed by diaminohydroxyphosphoribosylaminopyrimidine deaminase / 5-amino-6-(5-phosphoribosylamino)uracil reductase: ribD.
4) 5-Amino-6-(5'-phospho-D-ribitylamino)uracil => 5-Amino-6-(1-D-ribitylamino)uracil. Reaction R07280. No gene is listed for this step.
5) New starting compound: D-Ribulose 5-phosphate => L-3,4-Dihydroxybutan-2-one 4-phosphate. D-Ribulose 5-phosphate <=> L-3,4-Dihydroxybutan-2-one 4-phosphate + Formate (R07281, EC 4.1.99.12). Catalysed by 3,4-dihydroxy 2-butanone 4-phosphate synthase: ribB (BMASAVP1_A2716); 3,4-dihydroxy 2-butanone 4-phosphate synthase / GTP cyclohydrolase II: ribBA.
6) 5-Amino-6-(1-D-ribitylamino)uracil + L-3,4-Dihydroxybutan-2-one 4-phosphate => 6,7-Dimethyl-8-(D-ribityl)lumazine. 5-Amino-6-(1-D-ribitylamino)uracil + L-3,4-Dihydroxybutan-2-one 4-phosphate <=> 6,7-Dimethyl-8-(D-ribityl)lumazine + 2 H2O + Orthophosphate (R04457, EC 2.5.1.78). Catalysed by 6,7-dimethyl-8-ribityllumazine synthase: ribH (BMASAVP1_A0763).
7) 6,7-Dimethyl-8-(D-ribityl)lumazine => Riboflavin. 2 6,7-Dimethyl-8-(D-ribityl)lumazine <=> Riboflavin + 5-Amino-6-(1-D-ribitylamino)uracil (R00066, EC 2.5.1.9). Catalysed by riboflavin synthase: ribE (BMASAVP1_A0766).
8) Riboflavin => FMN. ATP + Riboflavin <=> ADP + FMN (R00549, EC 2.7.1.26). Catalysed by riboflavin kinase / FMN adenylyltransferase: ribF (BMASAVP1_A2657).
9) FMN => FAD. ATP + FMN <=> Diphosphate + FAD (R00161, EC 2.7.7.2). Catalysed by riboflavin kinase / FMN adenylyltransferase: ribF.

Further reactions:
Reduced FMN => Dimethylbenzimidazole. Reduced FMN + Oxygen <=> Dimethylbenzimidazole + D-Erythrose 4-phosphate + H2O (R09083, EC 1.13.11.79). Catalysed by 5,6-dimethylbenzimidazole synthase: BMASAVP1_A0862.
Dimethylallyl phosphate + Reduced FMN => Prenylated FMNH2. Dimethylallyl phosphate + Reduced FMN <=> Prenylated FMNH2 + Orthophosphate (R11225, EC 2.5.1.129). Catalysed by flavin prenyltransferase: ubiX (BMASAVP1_0679).
Dimethylallyl diphosphate => Dimethylallyl phosphate. Dimethylallyl diphosphate + H2O <=> Dimethylallyl phosphate + Orthophosphate (R12896, EC 3.6.1.-). Catalysed by ADP-ribose diphosphatase: BMASAVP1_A1145.
